Phenylalanine, tyrosine and tryptophan biosynthesis in an organism or community that the file does not name
Subsystem of TBE6-bin-03_model_KBase_model (celawson87/reverseEcology), a genome-scale metabolic model of an organism or community that the file does not name. It holds 18 reactions and 22 genes.
The model file names no subsystems; reactions are grouped by the subsystem or pathway that their identifiers have in BiGG, VMH, KEGG or MetaCyc, so a group may be only a fragment of its pathway.

1. ATP:shikimate 3-phosphotransferase, EC 2.7.1.71
   ATP + Shikimate ⇌ ADP + H+ + 3-phosphoshikimate  (cytosol_0)
   Genes: TBE6-bin-03.genome.CDS.213

2. Phosphoenolpyruvate 3 phosphoshikimate 5 O 1 carboxyvinyl transferase, EC 2.5.1.19
   Phosphoenolpyruvate + 3-phosphoshikimate ⇌ Phosphate + 5-O--1-Carboxyvinyl-3-phosphoshikimate  (cytosol_0)
   Genes: TBE6-bin-03.genome.CDS.2129 or TBE6-bin-03.genome.CDS.1929

3. 5 O 1 Carboxyvinyl 3 phosphoshikimate phosphate lyase chorismate forming, EC 4.2.3.5
   5-O--1-Carboxyvinyl-3-phosphoshikimate → Phosphate + Chorismate  (cytosol_0)
   Genes: TBE6-bin-03.genome.CDS.1683 or TBE6-bin-03.genome.CDS.2319

4. Chorismate pyruvate-lyase (amino-accepting), EC 4.1.3.27
   L-Glutamine + Chorismate → Pyruvate + L-Glutamate + H+ + Anthranilate  (cytosol_0)
   Genes: (TBE6-bin-03.genome.CDS.2384) and (TBE6-bin-03.genome.CDS.1079)

5. N 5 Phospho D ribosylanthranilate pyrophosphate phosphoribosyl transferase, EC 2.4.2.18
   Anthranilate + PRPP → PPi + H+ + N-5-phosphoribosyl-anthranilate  (cytosol_0)
   Genes: TBE6-bin-03.genome.CDS.2385

6. N-(5-Phospho-beta-D-ribosyl)anthranilate ketol-isomerase, EC 5.3.1.24
   N-5-phosphoribosyl-anthranilate ⇌ 1-(2-carboxyphenylamino)-1-deoxyribulose 5-phosphate  (cytosol_0)
   Genes: TBE6-bin-03.genome.CDS.2037

7. 1 2 Carboxyphenylamino 1 deoxy D ribulose 5 phosphate carboxy lyasecyclizing, EC 4.1.1.48
   H+ + 1-(2-carboxyphenylamino)-1-deoxyribulose 5-phosphate → H2O + CO2 + Indoleglycerol phosphate  (cytosol_0)
   Genes: TBE6-bin-03.genome.CDS.1339

8. 1S 2R 1 C indol 3 ylglycerol 3 phosphate D glyceraldehyde 3 phosphate lyase, EC 4.1.2.8, 4.2.1.20
   Indoleglycerol phosphate ⇌ Glyceraldehyde3-phosphate + indol  (cytosol_0)
   Genes: ((TBE6-bin-03.genome.CDS.2038)) or ((TBE6-bin-03.genome.CDS.1484 or TBE6-bin-03.genome.CDS.223))

9. L serine hydro lyase adding indole L tryptophan forming, EC 4.2.1.122, 4.2.1.20
   L-Serine + indol → H2O + L-Tryptophan  (cytosol_0)
   Genes: ((TBE6-bin-03.genome.CDS.2038)) or ((TBE6-bin-03.genome.CDS.1484 or TBE6-bin-03.genome.CDS.223))

10. chorismate pyruvate lyase amino accepting anthranilate forming, EC 4.1.3.27
   NH3 + Chorismate → H2O + Pyruvate + H+ + Anthranilate  (cytosol_0)
   Genes: (TBE6-bin-03.genome.CDS.2384) and (TBE6-bin-03.genome.CDS.1079)

11. Shikimate NADP 3 oxidoreductase, EC 1.1.1.25, 1.1.1.282
   NADP + Shikimate ⇌ NADPH + H+ + 3-Dehydroshikimate  (cytosol_0)
   Genes: TBE6-bin-03.genome.CDS.2177

12. L arogenate 2 oxoglutarate aminotransferase, EC 2.6.1.57, 2.6.1.78
   Oxaloacetate + Pretyrosine ⇌ L-Aspartate + Prephenate  (cytosol_0)
   Genes: TBE6-bin-03.genome.CDS.1931

13. Prephenate:NAD+ oxidoreductase(decarboxylating), EC 1.3.1.12
   NAD + Prephenate → NADH + CO2 + p-hydroxyphenylpyruvate  (cytosol_0)
   Genes: TBE6-bin-03.genome.CDS.2128 or TBE6-bin-03.genome.CDS.1930

14. Prephenate:NADP+ oxidoreductase(decarboxylating), EC 1.3.1.13
   NADP + Prephenate → NADPH + CO2 + p-hydroxyphenylpyruvate  (cytosol_0)
   Genes: TBE6-bin-03.genome.CDS.2128 or TBE6-bin-03.genome.CDS.1930

15. prephenate hydro lyase decarboxylating phenylpyruvate forming, EC 4.2.1.51, 4.2.1.91
   H+ + Prephenate → H2O + CO2 + Phenylpyruvate  (cytosol_0)
   Genes: TBE6-bin-03.genome.CDS.1932

16. Phosphoenolpyruvate D erythrose 4 phosphate C 1 carboxyvinyltransferase phosphate hydrolysing 2 carboxy 2 oxoethyl forming, EC 2.5.1.54, 4.1.2.15
   H2O + Phosphoenolpyruvate + D-Erythrose4-phosphate → Phosphate + DAHP  (cytosol_0)
   Genes: TBE6-bin-03.genome.CDS.1540

17. 2 Dehydro 3 deoxy D arabino heptonate 7 phosphate phosphate lyase cyclyzing, EC 4.2.3.4
   DAHP → Phosphate + 5-Dehydroquinate  (cytosol_0)
   Genes: TBE6-bin-03.genome.CDS.1477 or TBE6-bin-03.genome.CDS.1478

18. 3-Dehydroquinate hydro-lyase, EC 4.2.1.10
   5-Dehydroquinate → H2O + 3-Dehydroshikimate  (cytosol_0)
   Genes: TBE6-bin-03.genome.CDS.1454